One subsystem of Path2Models BMID000000140775, a genome-scale metabolic model of Clostridium difficile (strain CD196): 1 reaction and 1 gene.
The model assigns no subsystems; reactions are grouped by the KEGG pathway of their KEGG reaction, so a group may be only a fragment of its pathway. Arrows are two-way because the pipeline did not curate directions.

reaction | equation | compartment | EC | gene rule | PMID
phenylacetonitrile aminohydrolase | 2 H2O + phenylacetonitrile ⇌ NH4(+) + phenylacetate | intracellular | 3.5.5.1 | CD196_2686 | -

Subsystem: Styrene degradation